One subsystem of SRR9219826.asm1 (Gibbons-Lab/2021_microbiome_course_data), a genome-scale metabolic model of an organism or community that the file does not name: 162 reactions and 129 genes.
The model file names no subsystems; reactions are grouped by the subsystem or pathway that their identifiers have in BiGG, VMH, KEGG or MetaCyc, so a group may be only a fragment of its pathway.

1. 2 Phosphoglycolate transport inout via proton symport
   2-Phosphoglycolate [extracellular space] + H+ [extracellular space] ⇌ 2-Phosphoglycolate [cytosol] + H+ [cytosol]

2. 3 methylbutanoic acid transport H symport
   3 methylbutanoic acid [cytosol] + H+ [cytosol] ⇌ 3 methylbutanoic acid [extracellular space] + H+ [extracellular space]

3. MNXR68734
   4-Hydroxy-benzyl alcohol [extracellular space] ⇌ 4-Hydroxy-benzyl alcohol [cytosol]

4. Trans-4-Hydroxy-L-proline transport (transport mechanism unknown - evidence from biolog data)
   Trans 4 Hydroxy L proline [extracellular space] ⇌ Trans 4 Hydroxy L proline [cytosol]

5. 5-Dehydro-D-gluconate transport (transport mechanism unknown - evidence from biolog data)
   5-Dehydro-D-gluconate [extracellular space] ⇌ 5-Dehydro-D-gluconate [cytosol]

6. Acetoacetate transport (transport mechanism unknown - evidence from biolog data)
   Acetoacetate [extracellular space] ⇌ Acetoacetate [cytosol]

7. N-Acetyl-D-glucosamine transport via PEP:Pyr PTS
   N-Acetyl-D-glucosamine [extracellular space] + Phosphoenolpyruvate [cytosol] → N-Acetyl-D-glucosamine 6-phosphate [cytosol] + Pyruvate [cytosol]
   Genes: k141_55_12 or k141_55_215 or (k141_55_12 and k141_55_215)

8. Galactose transport via PTS
   D-Galactose [extracellular space] + Phosphoenolpyruvate [cytosol] ⇌ D-Galactose 6-phosphate [cytosol] + Pyruvate [cytosol]
   Genes: k141_55_12

9. L-alanine transport via ABC system
   L-Alanine [extracellular space] + ATP [cytosol] + H2O [cytosol] → ADP [cytosol] + L-Alanine [cytosol] + H+ [cytosol] + Phosphate [cytosol]
   Genes: k141_11_3 or k141_11_4 or k141_39_22 or k141_39_243 or k141_39_244 or (k141_55_309 and k141_55_310 and k141_55_311 and k141_55_312)

10. Arbutin transport via PEPPyr PTS
   Arbutin [extracellular space] + Phosphoenolpyruvate [cytosol] → Arbutin 6-phosphate [cytosol] + Pyruvate [cytosol]
   Genes: k141_55_12 or (k141_55_12 and k141_55_215)

11. L-arabinose transport via ABC system, EC 3.6.3.17
   L-Arabinose [extracellular space] + ATP [cytosol] + H2O [cytosol] → ADP [cytosol] + L-Arabinose [cytosol] + H+ [cytosol] + Phosphate [cytosol]
   Genes: k141_11_8 and k141_17_21 and k141_49_102

12. L-arabinose transport via proton symport
   L-Arabinose [extracellular space] + H+ [extracellular space] → L-Arabinose [cytosol] + H+ [cytosol]
   Genes: k141_11_9 or k141_32_43

13. L-ascorbate transport via PEP:Pyr PTS
   L-Ascorbate [extracellular space] + Phosphoenolpyruvate [cytosol] → L-ascorbate-6-phosphate [cytosol] + Pyruvate [cytosol]
   Genes: k141_55_12 and k141_55_8

14. L-aspartate transport via ABC system, EC 3.6.3.21
   L-Aspartate [extracellular space] + ATP [cytosol] + H2O [cytosol] → ADP [cytosol] + L-Aspartate [cytosol] + H+ [cytosol] + Phosphate [cytosol]
   Genes: k141_11_3 or k141_11_4 or k141_39_22 or k141_39_243 or k141_39_244 or (k141_39_242 and k141_41_15) or (k141_39_243 and k141_39_244)

15. Beta Alanine transport in via proton symport
   Beta-Alanine [extracellular space] + H+ [extracellular space] → Beta-Alanine [cytosol] + H+ [cytosol]
   Genes: k141_49_88

16. Biotin ABC transporter
   ATP [cytosol] + Biotin [extracellular space] + H2O [cytosol] → ADP [cytosol] + Biotin [cytosol] + H+ [cytosol] + Phosphate [cytosol]
   Genes: k141_38_181 and k141_39_213

17. Calcium efflux  via ABC system, EC 3.6.3.8
   ATP [cytosol] + Calcium [cytosol] + H2O [cytosol] → ADP [cytosol] + Calcium [extracellular space] + H+ [cytosol] + Phosphate [cytosol]
   Genes: k141_6_3

18. Cadmium transport out via ABC system, EC 3.6.3.3, 3.6.3.46
   ATP [cytosol] + Cadmium [cytosol] + H2O [cytosol] → ADP [cytosol] + Cadmium [extracellular space] + H+ [cytosol] + Phosphate [cytosol]
   Genes: k141_17_79 or k141_48_68

19. Cellobiose transport via ATP transporter
   ATP [cytosol] + Cellobiose [extracellular space] + H2O [cytosol] → ADP [cytosol] + Cellobiose [cytosol] + H+ [cytosol] + Phosphate [cytosol]
   Genes: (k141_55_147 and k141_55_148) or (k141_55_146 and k141_55_147 and k141_55_150)

20. Choline transport via ABC system
   ATP [cytosol] + Choline [extracellular space] + H2O [cytosol] → ADP [cytosol] + Choline [cytosol] + H+ [cytosol] + Phosphate [cytosol]
   Genes: k141_20_76 or k141_38_25

21. COAt
   CoA [extracellular space] ⇌ CoA [cytosol]

22. L-cysteine transport via ABC system, EC 3.6.3.21
   ATP [cytosol] + L-Cysteine [extracellular space] + H2O [cytosol] → ADP [cytosol] + L-Cysteine [cytosol] + H+ [cytosol] + Phosphate [cytosol]
   Genes: k141_11_3 or k141_11_4 or k141_39_22 or k141_39_243 or k141_39_244 or (k141_11_4 and k141_39_244)

23. D-alanine transport via proton symport
   D-Alanine [extracellular space] + H+ [extracellular space] → D-Alanine [cytosol] + H+ [cytosol]
   Genes: k141_45_6 or k141_48_97

24. Dextrin transport in via proton symport
   Dextrin [extracellular space] + H+ [extracellular space] → Dextrin [cytosol] + H+ [cytosol]

25. Dipeptide transport via ABC system  ala asp
   Ala L asp L [extracellular space] + ATP [cytosol] + H2O [cytosol] → ADP [cytosol] + Ala L asp L [cytosol] + H+ [cytosol] + Phosphate [cytosol]
   Genes: k141_20_120 and k141_20_93 and k141_55_147

26. Dipeptide transport via ABC system  gly glu
   ATP [cytosol] + Gly glu L [extracellular space] + H2O [cytosol] → ADP [cytosol] + Gly glu L [cytosol] + H+ [cytosol] + Phosphate [cytosol]
   Genes: k141_20_120 and k141_20_93 and k141_55_147

27. Dipeptide transport via ABC system  met ala
   ATP [cytosol] + H2O [cytosol] + Met L ala L C8H16N2O3S [extracellular space] → ADP [cytosol] + H+ [cytosol] + Met L ala L C8H16N2O3S [cytosol] + Phosphate [cytosol]
   Genes: k141_20_120 and k141_20_93 and k141_55_147

28. Dipeptide transport via ABC system  gly asp
   ATP [cytosol] + Gly asp L [extracellular space] + H2O [cytosol] → ADP [cytosol] + Gly asp L [cytosol] + H+ [cytosol] + Phosphate [cytosol]
   Genes: k141_20_120 and k141_20_93 and k141_55_147

29. Dipeptide transport via ABC system  gly pro L
   ATP [cytosol] + Gly pro L C7H12N2O3 [extracellular space] + H2O [cytosol] → ADP [cytosol] + Gly pro L C7H12N2O3 [cytosol] + H+ [cytosol] + Phosphate [cytosol]
   Genes: k141_20_120 and k141_20_93 and k141_55_147

30. Dipeptide transport via ABC system  cgly
   ATP [cytosol] + Cys Gly [extracellular space] + H2O [cytosol] → ADP [cytosol] + Cys Gly [cytosol] + H+ [cytosol] + Phosphate [cytosol]
   Genes: k141_20_120 and k141_20_93 and k141_55_147

31. Dipeptide transport via ABC system  ala glu
   Ala L glu L [extracellular space] + ATP [cytosol] + H2O [cytosol] → ADP [cytosol] + Ala L glu L [cytosol] + H+ [cytosol] + Phosphate [cytosol]
   Genes: k141_20_120 and k141_20_93 and k141_55_147

32. Dipeptide transport via ABC system  gly asn
   ATP [cytosol] + Gly asn L [extracellular space] + H2O [cytosol] → ADP [cytosol] + Gly asn L [cytosol] + H+ [cytosol] + Phosphate [cytosol]
   Genes: k141_20_120 and k141_20_93 and k141_55_147

33. 5-Deoxy-D-ribose transport by diffusion
   5'-deoxyribose [cytosol] → 5'-deoxyribose [extracellular space]

34. D-serine transport via proton symport
   H+ [extracellular space] + D-Serine [extracellular space] → H+ [cytosol] + D-Serine [cytosol]
   Genes: k141_45_6 or k141_48_97

35. 1-deoxy-d-xyluose transport
   1-deoxy-D-xylulose [extracellular space] ⇌ 1-deoxy-D-xylulose [periplasm]

36. Iron (II) transport via ABC system
   ATP [cytosol] + Fe2+ [extracellular space] + H2O [cytosol] → ADP [cytosol] + Fe2+ [cytosol] + H+ [cytosol] + Phosphate [cytosol]
   Genes: k141_38_127 or k141_39_139 or k141_39_200

37. Iron (III) transport via ABC system, EC 3.6.3.30
   ATP [cytosol] + Iron (Fe3+) [extracellular space] + H2O [cytosol] → ADP [cytosol] + Iron (Fe3+) [cytosol] + H+ [cytosol] + Phosphate [cytosol]
   Genes: k141_20_76 or k141_39_45 or k141_49_18 or k141_55_35 or k141_55_60

38. Ferric iron uptake, plasma membrane
   Iron (Fe3+) [extracellular space] ⇌ Iron (Fe3+) [cytosol]
   Genes: k141_45_16

39. Iron  III  dicitrate transport via ABC system
   ATP [cytosol] + 2 Citrate [extracellular space] + Iron (Fe3+) [extracellular space] + H2O [cytosol] → ADP [cytosol] + 2 Citrate [cytosol] + Iron (Fe3+) [cytosol] + H+ [cytosol] + Phosphate [cytosol]
   Genes: k141_39_139

40. D-fructose transport via PEP:Pyr PTS
   D-Fructose [extracellular space] + Phosphoenolpyruvate [cytosol] → D-Fructose 1-phosphate [cytosol] + Pyruvate [cytosol]
   Genes: k141_55_12 or k141_55_8 or (k141_55_12 and k141_55_6)

41. Galactitol transport via PEP:Pyr PTS
   Galactitol [extracellular space] + Phosphoenolpyruvate [cytosol] → Galactitol 1-phosphate [cytosol] + Pyruvate [cytosol]
   Genes: k141_55_12

42. D-galactose transport via ABC system, EC 3.6.3.17
   ATP [cytosol] + D-Galactose [extracellular space] + H2O [cytosol] → ADP [cytosol] + D-Galactose [cytosol] + H+ [cytosol] + Phosphate [cytosol]
   Genes: k141_39_232 or (k141_44_28 and k141_44_29)

43. D galactose transport in via proton symport
   D-Galactose [extracellular space] + H+ [extracellular space] → D-Galactose [cytosol] + H+ [cytosol]
   Genes: k141_5_35

44. D-glucosamine transport via PEP:Pyr PTS
   D-Glucosamine [extracellular space] + Phosphoenolpyruvate [cytosol] → D-Glucosamine 6-phosphate [cytosol] + Pyruvate [cytosol]
   Genes: k141_55_12 or k141_55_215

45. D gluconate transport via proton symport
   D Gluconate [extracellular space] + H+ [extracellular space] → D Gluconate [cytosol] + H+ [cytosol]
   Genes: k141_55_44

46. D-gluconate transport via proton symport, reversible
   D-Gluconate [extracellular space] + H+ [extracellular space] → D-Gluconate [cytosol] + H+ [cytosol]
   Genes: k141_55_44

47. D-glucose transport via ABC system, EC 3.6.3.17
   ATP [cytosol] + D-Glucose [extracellular space] + H2O [cytosol] → ADP [cytosol] + D-Glucose [cytosol] + H+ [cytosol] + Phosphate [cytosol]
   Genes: (k141_11_8 and k141_17_21) or (k141_44_28 and k141_44_29) or (k141_31_35 and k141_41_23 and k141_45_46) or (k141_11_8 and k141_39_366 and k141_41_23 and k141_5_20)

48. D-glucose transport via PEP:Pyr PTS
   D-Glucose [extracellular space] + Phosphoenolpyruvate [cytosol] → D-Glucose 6-phosphate [cytosol] + Pyruvate [cytosol]
   Genes: k141_55_12 or k141_55_215 or (k141_55_12 and k141_55_215)

49. L-glutamine transport via ABC system, EC 3.6.3.21
   ATP [cytosol] + L-Glutamine [extracellular space] + H2O [cytosol] → ADP [cytosol] + L-Glutamine [cytosol] + H+ [cytosol] + Phosphate [cytosol]
   Genes: k141_11_3 or k141_11_4 or k141_39_22 or k141_39_243 or k141_39_244 or k141_39_324 or (k141_39_241 and k141_39_324) or (k141_39_243 and k141_39_244) or (k141_11_6 and k141_39_338 and k141_55_334) or (k141_39_241 and k141_39_242 and k141_39_338 and k141_41_15) or (k141_39_243 and k141_39_336 and k141_39_338 and k141_39_339)

50. Glucan transport via ATP transporter
   ATP [cytosol] + Beta-1,3/1,4-glucan (Barley, n=6, Glc beta1->3,4 Glc) [extracellular space] + H2O [cytosol] → ADP [cytosol] + Beta-1,3/1,4-glucan (Barley, n=6, Glc beta1->3,4 Glc) [cytosol] + H+ [cytosol] + Phosphate [cytosol]
   Genes: k141_39_110 and k141_55_146 and k141_55_147

51. Glucan transport via ATP transporter
   ATP [cytosol] + Beta-1,3/1,4-glucan (Barley, n=4, Glc beta1->3,4 Glc) [extracellular space] + H2O [cytosol] → ADP [cytosol] + Beta-1,3/1,4-glucan (Barley, n=4, Glc beta1->3,4 Glc) [cytosol] + H+ [cytosol] + Phosphate [cytosol]
   Genes: k141_39_110 and k141_55_146 and k141_55_147

52. L-glutamate transport via ABC system, EC 3.6.3.21
   ATP [cytosol] + L-Glutamate [extracellular space] + H2O [cytosol] → ADP [cytosol] + L-Glutamate [cytosol] + H+ [cytosol] + Phosphate [cytosol]
   Genes: k141_11_3 or k141_11_4 or k141_39_22 or k141_39_243 or k141_39_244 or (k141_39_242 and k141_41_15) or (k141_39_243 and k141_39_244)

53. Glycine betaine transport via ABC system
   ATP [cytosol] + Glycine betaine [extracellular space] + H2O [cytosol] → ADP [cytosol] + Glycine betaine [cytosol] + H+ [cytosol] + Phosphate [cytosol]
   Genes: k141_20_76 or k141_38_175 or k141_38_25 or (k141_20_23 and k141_20_24) or (k141_20_24 and k141_38_175)

54. Sn-Glycerol 3-phosphate transport via ABC system, EC 3.6.3.20
   ATP [cytosol] + Glycerol 3-phosphate [extracellular space] + H2O [cytosol] → ADP [cytosol] + Glycerol 3-phosphate [cytosol] + H+ [cytosol] + Phosphate [cytosol]
   Genes: (k141_41_23 and k141_45_47 and k141_55_297) or (k141_44_36 and k141_45_44 and k141_45_47)

55. Glycine transport via ABC system
   ATP [cytosol] + Glycine [periplasm] + H2O [cytosol] → ADP [cytosol] + Glycine [cytosol] + H+ [cytosol] + Phosphate [cytosol]
   Genes: (k141_39_242 and k141_39_338 and k141_55_333) or (k141_55_309 and k141_55_310 and k141_55_311 and k141_55_312)

56. Glutathione transport
   ATP [cytosol] + Reduced glutathione [extracellular space] + H2O [cytosol] → ADP [cytosol] + Reduced glutathione [cytosol] + H+ [cytosol] + Phosphate [cytosol]
   Genes: k141_20_120 or (k141_11_4 and k141_39_244) or (k141_20_120 and k141_20_91) or (k141_39_243 and k141_39_244) or (k141_20_120 and k141_20_90 and k141_20_91)

57. H2s transport (diffusion)
   Hydrogen sulfide [cytosol] ⇌ Hydrogen sulfide [extracellular space]
   Genes: none (spontaneous)

58. L-histidine transport via ABC system, EC 3.6.3.21
   ATP [cytosol] + H2O [cytosol] + L-Histidine [extracellular space] → ADP [cytosol] + H+ [cytosol] + L-Histidine [cytosol] + Phosphate [cytosol]
   Genes: k141_11_3 or k141_11_4 or k141_39_22 or k141_39_239 or k141_39_243 or k141_39_244 or k141_55_334

59. L histidine reversible transport via proton symport
   H+ [extracellular space] + L-Histidine [extracellular space] → H+ [cytosol] + L-Histidine [cytosol]
   Genes: k141_49_88

60. Hydroxymethl pyrimidine phosphate ABC transport
   4-Amino-5-hydroxymethyl-2-methylpyrimidine [extracellular space] + ATP [cytosol] + H2O [cytosol] → 4-Amino-5-hydroxymethyl-2-methylpyrimidine [cytosol] + ADP [cytosol] + H+ [cytosol] + Phosphate [cytosol]
   Genes: k141_38_168 and k141_38_169

61. Hydroquinone transport inout via proton symport
   H+ [extracellular space] + Hydroquinone [extracellular space] ⇌ H+ [cytosol] + Hydroquinone [cytosol]

62. L-isoleucine transport via ABC system
   ATP [cytosol] + H2O [cytosol] + L-Isoleucine [extracellular space] → ADP [cytosol] + H+ [cytosol] + L-Isoleucine [cytosol] + Phosphate [cytosol]
   Genes: k141_11_3 or k141_11_4 or k141_39_22 or k141_39_243 or k141_39_244 or (k141_55_309 and k141_55_310 and k141_55_311 and k141_55_312)

63. L isoleucine reversible transport via proton symport
   H+ [extracellular space] + L-Isoleucine [extracellular space] → H+ [cytosol] + L-Isoleucine [cytosol]
   Genes: k141_39_175 or (k141_39_174 and k141_39_175)

64. Myo-Inositol transport (transport mechanism unknown - evidence from biolog data)
   Myo-Inositol [extracellular space] ⇌ Myo-Inositol [cytosol]

65. Inositol transport in via ABC transport
   ATP [cytosol] + H2O [cytosol] + Myo-Inositol [extracellular space] → ADP [cytosol] + H+ [cytosol] + Myo-Inositol [cytosol] + Phosphate [cytosol]
   Genes: k141_41_23 and k141_44_29 and k141_5_19

66. Inositol transport in via proton symport
   H+ [extracellular space] + Myo-Inositol [extracellular space] → H+ [cytosol] + Myo-Inositol [cytosol]
   Genes: k141_20_101

67. Lactose transport via ABC system (import)
   ATP [cytosol] + H2O [cytosol] + Lactose [extracellular space] → ADP [cytosol] + H+ [cytosol] + Lactose [cytosol] + Phosphate [cytosol]
   Genes: (k141_11_8 and k141_17_21) or (k141_17_21 and k141_17_22) or (k141_55_146 and k141_55_150)

68. Cysteate transport via ABC system
   L-Cysteate [extracellular space] + ATP [cytosol] + H2O [cytosol] → L-Cysteate [cytosol] + ADP [cytosol] + H+ [cytosol] + Phosphate [cytosol]
   Genes: k141_55_270

69. L-leucine transport via ABC system
   ATP [cytosol] + H2O [cytosol] + L-Leucine [extracellular space] → ADP [cytosol] + H+ [cytosol] + L-Leucine [cytosol] + Phosphate [cytosol]
   Genes: k141_11_3 or k141_11_4 or k141_39_22 or k141_39_243 or k141_39_244 or (k141_55_309 and k141_55_310 and k141_55_311 and k141_55_312)

70. L-leucine transport in via sodium symport
   L-Leucine [periplasm] + Sodium [periplasm] ⇌ L-Leucine [cytosol] + Sodium [cytosol]

71. L leucine reversible transport via proton symport
   H+ [extracellular space] + L-Leucine [extracellular space] → H+ [cytosol] + L-Leucine [cytosol]
   Genes: k141_39_175 or k141_39_348 or (k141_39_174 and k141_39_175)

72. Lipoate transport via proton symport
   H+ [extracellular space] + Lipoate [extracellular space] → H+ [cytosol] + Lipoate [cytosol]
   Genes: k141_17_50

73. Laminoribiose transport via ABC-transporter
   ATP [cytosol] + H2O [cytosol] + Laminaribiose [extracellular space] → ADP [cytosol] + H+ [cytosol] + Laminaribiose [cytosol] + Phosphate [cytosol]
   Genes: (k141_44_28 and k141_44_29) or (k141_55_146 and k141_55_147 and k141_55_150)

74. MALTHPabc
   ATP [cytosol] + H2O [cytosol] + Maltoheptaose [extracellular space] → ADP [cytosol] + H+ [cytosol] + Maltoheptaose [cytosol] + Phosphate [cytosol]
   Genes: k141_31_35 and k141_41_23 and k141_45_46

75. Maltohexaose transport via ABC system
   ATP [cytosol] + H2O [cytosol] + Maltohexaose [extracellular space] → ADP [cytosol] + H+ [cytosol] + Maltohexaose [cytosol] + Phosphate [cytosol]
   Genes: k141_41_23 and k141_44_28 and k141_44_29

76. Maltotriose transport via ABC system, EC 3.6.3
   ATP [cytosol] + H2O [cytosol] + Maltotriose [extracellular space] → ADP [cytosol] + H+ [cytosol] + Maltotriose [cytosol] + Phosphate [cytosol]
   Genes: k141_44_28 or (k141_44_28 and k141_44_29) or (k141_41_23 and k141_44_28 and k141_44_29)

77. Maltose transport via ABC system, EC 3.6.3.19
   ATP [cytosol] + H2O [cytosol] + Maltose [extracellular space] → ADP [cytosol] + H+ [cytosol] + Maltose [cytosol] + Phosphate [cytosol]
   Genes: k141_41_23 or k141_44_28 or (k141_11_8 and k141_17_21) or (k141_34_7 and k141_48_88) or (k141_44_28 and k141_44_29) or (k141_31_35 and k141_41_23 and k141_45_46) or (k141_11_8 and k141_39_366 and k141_41_23 and k141_5_20)

78. Maltose transport via PEP:Pyr PTS
   Maltose [extracellular space] + Phosphoenolpyruvate [cytosol] → Maltose 6'-phosphate [cytosol] + Pyruvate [cytosol]
   Genes: k141_55_12 or k141_55_215 or (k141_55_12 and k141_55_215)

79. D-Malate transport (transport mechanism unknown - evidence from biolog data)
   D-Malate [extracellular space] ⇌ D-Malate [cytosol]

80. Mannobiose transport via ABC transporter
   ATP [cytosol] + H2O [cytosol] + Mannobiose (beta-1,4) [extracellular space] → ADP [cytosol] + H+ [cytosol] + Mannobiose (beta-1,4) [cytosol] + Phosphate [cytosol]
   Genes: (k141_55_147 and k141_55_148) or (k141_20_93 and k141_55_147 and k141_55_148)

81. Mannotriose transport via ABC transporter
   ATP [cytosol] + H2O [cytosol] + Mannotriose (beta-1,4) [extracellular space] → ADP [cytosol] + H+ [cytosol] + Mannotriose (beta-1,4) [cytosol] + Phosphate [cytosol]
   Genes: k141_55_147 and k141_55_148

82. D-mannose transport via PEP:Pyr PTS
   D-Mannose [extracellular space] + Phosphoenolpyruvate [cytosol] → D-Mannose 6-phosphate [cytosol] + Pyruvate [cytosol]
   Genes: k141_55_12 or (k141_55_12 and k141_55_215)

83. Melibiose transport (transport mechanism unknown - evidence from biolog data)
   Melibiose [extracellular space] ⇌ Melibiose [cytosol]

84. Melibiose transport via ABC system (import)
   ATP [cytosol] + H2O [cytosol] + Melibiose [extracellular space] → ADP [cytosol] + H+ [cytosol] + Melibiose [cytosol] + Phosphate [cytosol]
   Genes: k141_44_28 and k141_44_29

85. D-methionine transport via ABC system
   ATP [cytosol] + H2O [cytosol] + D-Methionine [extracellular space] → ADP [cytosol] + H+ [cytosol] + D-Methionine [cytosol] + Phosphate [cytosol]
   Genes: (k141_20_22 and k141_20_24 and k141_39_333) or (k141_20_22 and k141_39_332 and k141_39_333) or (k141_20_24 and k141_39_333 and k141_39_334) or (k141_11_3 and k141_11_4 and k141_11_6 and k141_55_333)

86. L-Methionine S-oxide transport via ABC system
   ATP [cytosol] + H2O [cytosol] + L-Methionine Sulfoxide [extracellular space] → ADP [cytosol] + H+ [cytosol] + L-Methionine Sulfoxide [cytosol] + Phosphate [cytosol]
   Genes: k141_20_22 and k141_39_332

87. L-Methionine R-oxide transport via ABC system
   ATP [cytosol] + H2O [cytosol] + L-methionine-R-sulfoxide [extracellular space] → ADP [cytosol] + H+ [cytosol] + L-methionine-R-sulfoxide [cytosol] + Phosphate [cytosol]
   Genes: k141_20_22 and k141_39_332

88. L methionine R oxide transport via ABC system
   ATP [cytosol] + H2O [cytosol] + L methionine R oxide [extracellular space] → ADP [cytosol] + H+ [cytosol] + L methionine R oxide [cytosol] + Phosphate [cytosol]
   Genes: (k141_20_22 and k141_20_24 and k141_39_333) or (k141_11_3 and k141_11_4 and k141_11_6 and k141_55_333)

89. L methionine S oxide transport via ABC system
   ATP [cytosol] + H2O [cytosol] + L Methionine S oxide [extracellular space] → ADP [cytosol] + H+ [cytosol] + L Methionine S oxide [cytosol] + Phosphate [cytosol]
   Genes: (k141_20_22 and k141_20_24 and k141_39_333) or (k141_11_3 and k141_11_4 and k141_11_6 and k141_55_333)

90. L-methionine transport via ABC system
   ATP [cytosol] + H2O [cytosol] + L-Methionine [extracellular space] → ADP [cytosol] + H+ [cytosol] + L-Methionine [cytosol] + Phosphate [cytosol]
   Genes: k141_11_3 or k141_11_4 or k141_39_22 or k141_39_243 or k141_39_244 or (k141_20_22 and k141_20_24) or (k141_20_24 and k141_39_334) or (k141_20_22 and k141_20_24 and k141_39_333) or (k141_20_22 and k141_39_332 and k141_39_333) or (k141_20_24 and k141_39_333 and k141_39_334) or (k141_11_3 and k141_11_4 and k141_11_6 and k141_55_333)

91. D-Mannitol 1-phosphate transport (transport mechanism unknown - evidence from biolog data)
   D-Mannitol 1-phosphate [extracellular space] ⇌ D-Mannitol 1-phosphate [cytosol]

92. Mannitol transport via PEP:Pyr PTS
   D-Mannitol [extracellular space] + Phosphoenolpyruvate [cytosol] → D-Mannitol 1-phosphate [cytosol] + Pyruvate [cytosol]
   Genes: k141_55_12

93. Methanesulfonate transport via ABC system
   ATP [cytosol] + H2O [cytosol] + Methanesulfonate [extracellular space] → ADP [cytosol] + H+ [cytosol] + Methanesulfonate [cytosol] + Phosphate [cytosol]
   Genes: k141_55_270

94. Sodium proton antiporter (H:NA is 2)
   2 H+ [extracellular space] + Sodium [cytosol] → 2 H+ [cytosol] + Sodium [extracellular space]
   Genes: k141_48_99 or (k141_39_197 and k141_48_99)

95. L phenylalanine reversible transport via proton symport
   H+ [extracellular space] + L-Phenylalanine [extracellular space] → H+ [cytosol] + L-Phenylalanine [cytosol]
   Genes: k141_45_6 or (k141_48_97 and k141_55_142)

96. Phosphate transport via ABC system, EC 3.6.3.27
   ATP [cytosol] + H2O [cytosol] + Phosphate [extracellular space] → ADP [cytosol] + H+ [cytosol] + 2 Phosphate [cytosol]
   Genes: k141_55_124 or k141_55_125 or k141_55_126 or (k141_55_124 and k141_55_126) or (k141_55_125 and k141_55_126) or (k141_55_123 and k141_55_125 and k141_55_126) or (k141_55_124 and k141_55_125 and k141_55_126) or (k141_55_123 and k141_55_124 and k141_55_125 and k141_55_126)

97. Propanoyl phosphate transport (transport mechanism unknown - evidence from biolog data)
   Propanoyl phosphate [extracellular space] ⇌ Propanoyl phosphate [cytosol]

98. Diphosphate transport in via ABC system
   ATP [cytosol] + H2O [cytosol] + Diphosphate [extracellular space] → ADP [cytosol] + H+ [cytosol] + Phosphate [cytosol] + Diphosphate [cytosol]
   Genes: k141_55_126

99. Tripeptide Opp3 transport
   ATP [cytosol] + H2O [cytosol] + Proline-histidine-glutamine tripeptide [extracellular space] → ADP [cytosol] + H+ [cytosol] + Phosphate [cytosol] + Proline-histidine-glutamine tripeptide [cytosol]
   Genes: k141_20_89 and k141_20_90 and k141_39_355 and k141_55_147

100. L-proline transport via ABC system
   ATP [cytosol] + H2O [cytosol] + L-Proline [extracellular space] → ADP [cytosol] + H+ [cytosol] + Phosphate [cytosol] + L-Proline [cytosol]
   Genes: k141_11_3 or k141_11_4 or k141_20_192 or k141_39_22 or k141_39_243 or k141_39_244 or (k141_20_23 and k141_20_24) or (k141_20_24 and k141_38_175)

101. Putrescine transport via ABC system, EC 3.6.3.31
   ATP [cytosol] + H2O [cytosol] + Putrescine [extracellular space] → ADP [cytosol] + H+ [cytosol] + Phosphate [cytosol] + Putrescine [cytosol]
   Genes: k141_55_327 or k141_55_35 or (k141_11_9 and k141_49_18) or (k141_41_8 and k141_55_298) or (k141_45_47 and k141_55_327)

102. Agmatine/putrescine antiporter (periplasm)
   Agmatine [periplasm] + Putrescine [cytosol] ⇌ Agmatine [cytosol] + Putrescine [periplasm]
   Genes: k141_48_97

103. Riboflavin transport in via proton symport
   H+ [extracellular space] + Riboflavin C17H20N4O6 [extracellular space] → H+ [cytosol] + Riboflavin C17H20N4O6 [cytosol]
   Genes: k141_38_181 and k141_39_213

104. L-Rhamnose transport (transport mechanism unknown - evidence from biolog data)
   L-Rhamnose [extracellular space] ⇌ L-Rhamnose [cytosol]

105. L-rhamnose transport (ATP-dependent)
   ATP [cytosol] + H2O [cytosol] + L-Rhamnose [extracellular space] → ADP [cytosol] + H+ [cytosol] + Phosphate [cytosol] + L-Rhamnose [cytosol]
   Genes: k141_20_120 and k141_20_212 and k141_20_89 and k141_20_90

106. Tripeptide transport
   ATP [cytosol] + H2O [cytosol] + Serine-glutamine-glycine tripeptide [extracellular space] → ADP [cytosol] + H+ [cytosol] + Phosphate [cytosol] + Serine-glutamine-glycine tripeptide [cytosol]
   Genes: k141_20_89 and k141_20_90 and k141_39_355 and k141_55_147

107. L-serine transport via ABC system (periplasm)
   ATP [cytosol] + H2O [cytosol] + L-Serine [periplasm] → ADP [cytosol] + H+ [cytosol] + Phosphate [cytosol] + L-Serine [cytosol]
   Genes: k141_55_309 and k141_55_310 and k141_55_311 and k141_55_312

108. L serine reversible transport via proton symport
   H+ [extracellular space] + L-Serine [extracellular space] → H+ [cytosol] + L-Serine [cytosol]
   Genes: k141_45_6 or k141_48_97

109. SKMt2
   H+ [extracellular space] + Shikimate [extracellular space] → H+ [cytosol] + Shikimate [cytosol]
   Genes: k141_48_90

110. Siderophore Mediated Iron Acquisition: Staphyloferrin A transport via ABC
   ATP [cytosol] + H2O [cytosol] + Iron bound extracellular staphyloferrin B [extracellular space] → ADP [cytosol] + Fe2+ [cytosol] + H+ [cytosol] + Phosphate [cytosol] + Staphyloferrin B [cytosol]
   Genes: k141_39_139

111. STFRNBt
   Staphyloferrin B [cytosol] → Staphyloferrin B [extracellular space]

112. Siderophore Mediated Iron Acquisition: Staphyloferrin B transport via ABC
   ATP [cytosol] + H2O [cytosol] + Iron bound extracellular staphyloferrin A [extracellular space] → ADP [cytosol] + Fe2+ [cytosol] + H+ [cytosol] + Phosphate [cytosol] + Staphyloferrin A [cytosol]
   Genes: k141_39_139

113. Siderophore Mediated Iron Acquisition: Staphyloferrin A export
   ATP [cytosol] + H2O [cytosol] + Staphyloferrin A [cytosol] → ADP [cytosol] + H+ [cytosol] + Phosphate [cytosol] + Staphyloferrin A [extracellular space]
   Genes: k141_39_139

114. Spermidine transport via ABC system, EC 3.6.3.31
   ATP [cytosol] + H2O [cytosol] + Spermidine [extracellular space] → ADP [cytosol] + H+ [cytosol] + Phosphate [cytosol] + Spermidine [cytosol]
   Genes: k141_45_47 or k141_55_327 or k141_55_35 or (k141_11_9 and k141_49_18) or (k141_41_8 and k141_55_298)

115. Sucrose ABC transporter (periplasm)
   ATP [cytosol] + H2O [cytosol] + Sucrose [periplasm] → ADP [cytosol] + H+ [cytosol] + Phosphate [cytosol] + Sucrose [cytosol]
   Genes: k141_17_21 and k141_41_23 and k141_45_47

116. Sucrose transport via PEP:Pyr PTS
   Phosphoenolpyruvate [cytosol] + Sucrose [extracellular space] → Pyruvate [cytosol] + Sucrose 6-phosphate [cytosol]
   Genes: k141_55_12 or k141_55_215 or (k141_55_12 and k141_55_215)

117. Sulfate transport via ABC system, EC 3.6.3.25
   ATP [cytosol] + H2O [cytosol] + Sulfate [extracellular space] → ADP [cytosol] + H+ [cytosol] + Phosphate [cytosol] + Sulfate [cytosol]
   Genes: k141_32_13 or k141_55_35

118. Sulfur diffusion
   Sulfur [extracellular space] ⇌ Sulfur [cytosol]
   Genes: none (spontaneous)

119. Tartrate/succinate antiporter
   Succinate [cytosol] + L-tartrate [extracellular space] ⇌ Succinate [extracellular space] + L-tartrate [cytosol]

120. Taurine transport via ABC system, EC 3.6.3.36
   ATP [cytosol] + H2O [cytosol] + Taurine [extracellular space] → ADP [cytosol] + H+ [cytosol] + Phosphate [cytosol] + Taurine [cytosol]
   Genes: k141_38_168 or k141_38_25 or k141_55_270

121. Thiamine transport via ABC system
   ATP [cytosol] + H2O [cytosol] + Thiamin [extracellular space] → ADP [cytosol] + H+ [cytosol] + Phosphate [cytosol] + Thiamin [cytosol]
   Genes: k141_38_168 and k141_38_169

122. L threonine reversible transport via proton symport
   H+ [extracellular space] + L-Threonine [extracellular space] → H+ [cytosol] + L-Threonine [cytosol]
   Genes: k141_45_6

123. Trehalose  transport via ABC system
   ATP [cytosol] + H2O [cytosol] + Trehalose [extracellular space] → ADP [cytosol] + H+ [cytosol] + Phosphate [cytosol] + Trehalose [cytosol]
   Genes: k141_44_28 or (k141_31_35 and k141_41_23 and k141_45_46)

124. Trehalose transport via PEP:Pyr PTS, EC 2.7.1.69
   Phosphoenolpyruvate [cytosol] + Trehalose [extracellular space] → Pyruvate [cytosol] + Alpha,alpha'-Trehalose 6-phosphate [cytosol]
   Genes: k141_55_12 or (k141_55_12 and k141_55_215)

125. L tryptophan reversible transport via proton symport
   H+ [extracellular space] + L-Tryptophan [extracellular space] → H+ [cytosol] + L-Tryptophan [cytosol]
   Genes: k141_45_6 or k141_48_97

126. Thiosulfate transport via ABC system, EC 3.6.3.25
   ATP [cytosol] + H2O [cytosol] + Thiosulfate [extracellular space] → ADP [cytosol] + H+ [cytosol] + Phosphate [cytosol] + Thiosulfate [cytosol]
   Genes: k141_32_13

127. Trithionate transport
   Trithionate [extracellular space] → Trithionate [periplasm]

128. L tyrosine reversible transport via proton symport
   H+ [extracellular space] + L-Tyrosine [extracellular space] → H+ [cytosol] + L-Tyrosine [cytosol]
   Genes: k141_45_6 or k141_48_97

129. Urate permease
   H+ [extracellular space] + Urate [extracellular space] → H+ [cytosol] + Urate [cytosol]
   Genes: k141_39_115 or k141_39_50

130. Uracil transport in via proton symport
   H+ [extracellular space] + Uracil [extracellular space] → H+ [cytosol] + Uracil [cytosol]
   Genes: k141_39_190 or k141_39_50

131. L-valine transport via ABC system
   ATP [cytosol] + H2O [cytosol] + L-Valine [extracellular space] → ADP [cytosol] + H+ [cytosol] + Phosphate [cytosol] + L-Valine [cytosol]
   Genes: k141_11_3 or k141_11_4 or k141_39_22 or k141_39_243 or k141_39_244 or (k141_55_309 and k141_55_310 and k141_55_311 and k141_55_312)

132. L valine reversible transport via proton symport
   H+ [extracellular space] + L-Valine [extracellular space] → H+ [cytosol] + L-Valine [cytosol]
   Genes: k141_39_175 or k141_39_348 or (k141_39_174 and k141_39_175)

133. Xanthine transport in via proton symport
   H+ [extracellular space] + Xanthine [extracellular space] → H+ [cytosol] + Xanthine [cytosol]
   Genes: k141_39_115

134. Xylotriose ABC transport
   ATP [cytosol] + H2O [cytosol] + Xylotriose [extracellular space] → ADP [cytosol] + H+ [cytosol] + Phosphate [cytosol] + Xylotriose [cytosol]
   Genes: k141_55_146 and k141_55_147 and k141_55_149 and k141_55_150

135. Oligo-xylan ABC transport
   ATP [cytosol] + H2O [cytosol] + Xylan (4 backbone units, 1 glcur side chain) [extracellular space] → ADP [cytosol] + H+ [cytosol] + Phosphate [cytosol] + Xylan (4 backbone units, 1 glcur side chain) [cytosol]
   Genes: (k141_20_120 and k141_20_89 and k141_20_90 and k141_39_359) or (k141_55_146 and k141_55_147 and k141_55_149 and k141_55_150)

136. Xylobiose ABC transport
   ATP [cytosol] + H2O [cytosol] + Xylobiose [extracellular space] → ADP [cytosol] + H+ [cytosol] + Phosphate [cytosol] + Xylobiose [cytosol]
   Genes: k141_55_146 and k141_55_147 and k141_55_149 and k141_55_150

137. D-xylose transport via ABC system
   ATP [cytosol] + H2O [cytosol] + D-Xylose [extracellular space] → ADP [cytosol] + H+ [cytosol] + Phosphate [cytosol] + D-Xylose [cytosol]
   Genes: k141_39_231 or (k141_20_120 and k141_20_89 and k141_20_90 and k141_39_359) or (k141_55_146 and k141_55_147 and k141_55_149 and k141_55_150)

138. D-xylose transport in via proton symport
   H+ [extracellular space] + D-Xylose [extracellular space] → H+ [cytosol] + D-Xylose [cytosol]
   Genes: k141_11_9

139. Facilitated diffusion
   Folate [extracellular space] → Folate [cytosol]
   Genes: k141_38_181 and k141_39_213

140. Acetoin transport via ABC system
   R Acetoin [extracellular space] + ATP [cytosol] + H2O [cytosol] → R Acetoin [cytosol] + ADP [cytosol] + H+ [cytosol] + Phosphate [cytosol]
   Genes: k141_39_210 or (k141_38_127 and k141_39_322 and k141_39_324)

141. Acetoin efflux  via ABC system
   R Acetoin [cytosol] + ATP [cytosol] + H2O [cytosol] → R Acetoin [extracellular space] + ADP [cytosol] + H+ [cytosol] + Phosphate [cytosol]
   Genes: k141_38_127 and k141_39_322 and k141_39_324

142. Cadminum transport out via antiport
   Cadmium [cytosol] + H+ [extracellular space] + Potassium [extracellular space] → Cadmium [extracellular space] + H+ [cytosol] + Potassium [cytosol]
   Genes: k141_20_145

143. Potassium transport via uniport (facilitated diffusion)
   Potassium [extracellular space] ⇌ Potassium [cytosol]
   Genes: k141_38_133

144. Ammonium transport out via K+ antiport
   Potassium [cytosol] + Ammonium [extracellular space] → Potassium [extracellular space] + Ammonium [cytosol]
   Genes: k141_45_35

145. Zinc transport out via antiport
   H+ [extracellular space] + Potassium [extracellular space] + Zinc [cytosol] → H+ [cytosol] + Potassium [cytosol] + Zinc [extracellular space]
   Genes: k141_20_145

146. Zinc transport via ABC system, EC 3.6.3.5
   ATP [cytosol] + H2O [cytosol] + Zinc [extracellular space] → ADP [cytosol] + H+ [cytosol] + Phosphate [cytosol] + Zinc [cytosol]
   Genes: k141_39_139 or k141_39_45 or k141_48_68 or k141_49_18 or (k141_39_139 and k141_39_140) or (k141_39_356 and k141_39_358 and k141_39_359)

147. Cobalt (Co+2) transport via diffusion (extracellular to cytoplasm)
   Co2+ [cytosol] ⇌ Co2+ [extracellular space]
   Genes: k141_39_3

148. Cobalt transport via ABC system
   ATP [cytosol] + Co2+ [extracellular space] + H2O [cytosol] → ADP [cytosol] + Co2+ [cytosol] + H+ [cytosol] + Phosphate [cytosol]
   Genes: k141_38_181 or k141_39_213 or (k141_38_181 and k141_39_213) or (k141_39_356 and k141_39_358 and k141_39_359)

149. Copper transport via ABC system, EC 3.6.3.4
   ATP [cytosol] + Copper [extracellular space] + H2O [cytosol] → ADP [cytosol] + Copper [cytosol] + H+ [cytosol] + Phosphate [cytosol]
   Genes: k141_17_79

150. Copper export via ATPase, EC 3.6.3.4
   ATP [cytosol] + Copper [cytosol] + H2O [cytosol] → ADP [cytosol] + Copper [extracellular space] + H+ [cytosol] + Phosphate [cytosol]
   Genes: k141_17_79

151. Magnesium transport via ABC system, EC 3.6.3.2
   ATP [cytosol] + H2O [cytosol] + Magnesium [extracellular space] → ADP [cytosol] + H+ [cytosol] + Magnesium [cytosol] + Phosphate [cytosol]
   Genes: k141_20_83 or k141_39_3

152. Magnesium transport in/out via permease (no H+)
   Magnesium [cytosol] ⇌ Magnesium [extracellular space]
   Genes: k141_39_3

153. Manganese transport via ABC system, EC 3.6.3.35
   ATP [cytosol] + H2O [cytosol] + Manganese [extracellular space] → ADP [cytosol] + H+ [cytosol] + Manganese [cytosol] + Phosphate [cytosol]
   Genes: k141_38_33 or k141_39_140 or k141_49_18 or (k141_39_138 and k141_39_139)

154. T0034b, EC 3.6.3.35
   ATP [cytosol] + H2O [cytosol] + Manganese [cytosol] → ADP [cytosol] + H+ [cytosol] + Manganese [extracellular space] + Phosphate [cytosol]
   Genes: k141_39_140

155. Manganese transport in via proton symport
   H+ [extracellular space] + Manganese [extracellular space] → H+ [cytosol] + Manganese [cytosol]
   Genes: k141_31_46

156. Mn2t
   2 H+ [extracellular space] + Manganese [cytosol] → 2 H+ [cytosol] + Manganese [extracellular space]
   Genes: k141_31_46

157. Molybdate transport via ABC system, EC 3.6.3.29
   ATP [cytosol] + H2O [cytosol] + Molybdate [extracellular space] → ADP [cytosol] + H+ [cytosol] + Molybdate [cytosol] + Phosphate [cytosol]
   Genes: k141_11_9 or k141_17_22 or k141_5_3 or (k141_55_298 and k141_55_82)

158. T06232b, EC 3.6.3.29
   ATP [cytosol] + H2O [cytosol] + Molybdate [cytosol] → ADP [cytosol] + H+ [cytosol] + Molybdate [extracellular space] + Phosphate [cytosol]
   Genes: k141_55_298 and k141_55_82

159. Nickel transport via ABC system, EC 3.6.3.24
   ATP [cytosol] + H2O [cytosol] + Nickel [extracellular space] → ADP [cytosol] + H+ [cytosol] + Nickel [cytosol] + Phosphate [cytosol]
   Genes: k141_20_122 or k141_39_333 or (k141_20_90 and k141_20_91 and k141_39_359) or (k141_39_356 and k141_39_358 and k141_39_359)

160. Nickel transport in/out via permease(noH+)
   Nickel [cytosol] ⇌ Nickel [extracellular space]

161. D-ribose transport via ABC system, EC 3.6.3.17
   ATP [cytosol] + H2O [cytosol] + D-Ribose [extracellular space] → ADP [cytosol] + H+ [cytosol] + Phosphate [cytosol] + D-Ribose [cytosol]
   Genes: (k141_11_8 and k141_17_21) or (k141_39_229 and k141_39_231) or (k141_39_230 and k141_39_231) or (k141_31_35 and k141_41_23 and k141_45_46) or (k141_39_229 and k141_39_231 and k141_39_232) or (k141_39_230 and k141_39_231 and k141_39_232) or (k141_11_8 and k141_39_366 and k141_41_23 and k141_5_20)

162. D ribose transport out via ABC system
   ATP [cytosol] + H2O [cytosol] + D-Ribose [cytosol] → ADP [cytosol] + H+ [cytosol] + Phosphate [cytosol] + D-Ribose [extracellular space]
   Genes: k141_39_229 and k141_39_231 and k141_39_232

Subsystem: Transport